Pyrimidine metabolism in Escherichia coli 83972
Subsystem of Escherichia_16 (cgj-tang/MAMBO_MCMC_run), a genome-scale metabolic model of Escherichia coli 83972. It holds 66 reactions and 52 genes.
The model file names no subsystems; reactions are grouped by the subsystem or pathway that their identifiers have in BiGG, VMH, KEGG or MetaCyc, so a group may be only a fragment of its pathway.

reaction | equation | compartment | EC | gene rule | PMID
ATP:CMP phosphotransferase | ATP + CMP + H+ <=> ADP + CDP | cytosol_0 | 2.7.4.14, 2.7.4.25 | fig|525281.3.peg.2042 | -
2'-Deoxycytidine diphosphate:oxidized-thioredoxin 2'-oxidoreductase | CDP + trdrd => H2O + dCDP + trdox | cytosol_0 | 1.17.4.1 | (fig|525281.3.peg.4044) or ((fig|525281.3.peg.4408) and (fig|525281.3.peg.4410) and (fig|525281.3.peg.4409)) or (fig|525281.3.peg.4043) | -
ATP dCDP phosphotransferase | ATP + dCDP <=> ADP + dCTP | cytosol_0 | 2.7.4.6 | fig|525281.3.peg.4295 | -
dCTP:cytidine 5'-phosphotransferase | dCTP + Cytidine <=> CMP + H+ + dCDP | cytosol_0 | 2.7.1.48 | (fig|525281.3.peg.3869) or (fig|525281.3.peg.4538) | -
ATP dCMP phosphotransferase | ATP + H+ + dCMP <=> ADP + dCDP | cytosol_0 | 2.7.4.14, 2.7.4.25 | fig|525281.3.peg.2042 | -
dCTP:uridine 5'-phosphotransferase | Uridine + dCTP <=> H+ + UMP + dCDP | cytosol_0 | 2.7.1.48 | (fig|525281.3.peg.3869) or (fig|525281.3.peg.4538) | -
dATP:uridine 5'-phosphotransferase | dATP + Uridine <=> H+ + UMP + dADP | cytosol_0 | 2.7.1.48 | (fig|525281.3.peg.3869) or (fig|525281.3.peg.4538) | -
dTTP:uridine 5'-phosphotransferase | Uridine + TTP <=> H+ + UMP + dTDP | cytosol_0 | 2.7.1.48 | (fig|525281.3.peg.3869) or (fig|525281.3.peg.4538) | -
Uridine 5'-monophosphate phosphohydrolase | H2O + UMP => Phosphate + Uridine | cytosol_0 | 3.1.3.5 | (fig|525281.3.peg.2423) or (fig|525281.3.peg.3346) or (fig|525281.3.peg.3347) or (fig|525281.3.peg.3344) | -
UTP:uridine 5'-phosphotransferase | UTP + Uridine <=> UDP + H+ + UMP | cytosol_0 | 2.7.1.48 | (fig|525281.3.peg.3869) or (fig|525281.3.peg.4538) | -
dGTP:uridine 5'-phosphotransferase | dGTP + Uridine <=> H+ + UMP + dGDP | cytosol_0 | 2.7.1.48 | (fig|525281.3.peg.3869) or (fig|525281.3.peg.4538) | -
GTP:uridine 5'-phosphotransferase | GTP + Uridine <=> GDP + H+ + UMP | cytosol_0 | 2.7.1.48 | (fig|525281.3.peg.3869) or (fig|525281.3.peg.4538) | -
ATP UMP phosphotransferase | ATP + H+ + UMP <=> ADP + UDP | cytosol_0 | 2.7.4.14, 2.7.4.22, 2.7.4.4 | (fig|525281.3.peg.2429) or (fig|525281.3.peg.3123) | -
ATP:uridine 5'-phosphotransferase | ATP + Uridine <=> ADP + H+ + UMP | cytosol_0 | 2.7.1.48 | (fig|525281.3.peg.3869) or (fig|525281.3.peg.4538) | -
dUTP:uridine 5'-phosphotransferase | Uridine + dUTP <=> H+ + UMP + dUDP | cytosol_0 | 2.7.1.48 | (fig|525281.3.peg.3869) or (fig|525281.3.peg.4538) | -
ITP:uridine 5'-phosphotransferase | ITP + Uridine <=> H+ + IDP + UMP | cytosol_0 | 2.7.1.48 | (fig|525281.3.peg.3869) or (fig|525281.3.peg.4538) | -
ITP:cytidine 5'-phosphotransferase | ITP + Cytidine <=> CMP + H+ + IDP | cytosol_0 | 2.7.1.48 | (fig|525281.3.peg.2042) or (fig|525281.3.peg.4538) | -
dUTP:cytidine 5'-phosphotransferase | dUTP + Cytidine <=> CMP + H+ + dUDP | cytosol_0 | 2.7.1.48 | (fig|525281.3.peg.3869) or (fig|525281.3.peg.4538) | -
ATP dUDP phosphotransferase | ATP + dUDP <=> ADP + dUTP | cytosol_0 | 2.7.4.6 | fig|525281.3.peg.4295 | -
dUTP nucleotidohydrolase | H2O + dUTP => PPi + 2 H+ + dUMP | cytosol_0 | 3.6.1.19, 3.6.1.23 | (fig|525281.3.peg.3095) or (fig|525281.3.peg.3587) | -
ATP:deoxyuridine 5'-phosphotransferase | ATP + Deoxyuridine <=> ADP + H+ + dUMP | cytosol_0 | 2.7.1.21 | fig|525281.3.peg.185 | -
dCTP aminohydrolase (dUMP-forming) | 2 H2O + dCTP <=> PPi + NH3 + H+ + dUMP | cytosol_0 | 3.5.4.30 | fig|525281.3.peg.3945 | -
ATP dUMP phosphotransferase | ATP + H+ + dUMP <=> ADP + dUDP | cytosol_0 | 2.7.4.4, 2.7.4.9 | fig|525281.3.peg.3123 | -
2 Deoxyuridine 5 monophosphate phosphohydrolase | H2O + dUMP => Phosphate + Deoxyuridine | cytosol_0 | 3.1.3.5 | ((fig|525281.3.peg.2423) or (fig|525281.3.peg.3346) or (fig|525281.3.peg.3347) or (fig|525281.3.peg.3344)) or (fig|525281.3.peg.4484) | -
deoxyuridine:orthophosphate 2-deoxy-D-ribosyltransferase | Phosphate + Deoxyuridine <=> Uracil + deoxyribose-1-phosphate | cytosol_0 | 2.4.2.1, 2.4.2.23, 2.4.2.3 | fig|525281.3.peg.1294 | -
uracil hydro lyase adding D ribose 5 phosphatepseudouridine 5 phosphate forming | Uracil + ribose-5-phosphate => H2O + Pseudouridine 5'-phosphate | cytosol_0 | 3.2.-.-, 4.2.1.70 | ((fig|525281.3.peg.4126) and (fig|525281.3.peg.3690)) or ((fig|525281.3.peg.390) and (fig|525281.3.peg.4365) and (fig|525281.3.peg.156) and (fig|525281.3.peg.1212) and (fig|525281.3.peg.3990) and (fig|525281.3.peg.340)) | -
UMP diphosphate phospho alpha D ribosyltransferase | Uracil + PRPP => PPi + H+ + UMP | cytosol_0 | 2.4.2.9 | unknown gene and (fig|525281.3.peg.4270) | -
Uridine phosphate alpha D ribosyltransferase | Phosphate + Uridine <=> Uracil + Ribose 1-phosphate | cytosol_0 | 2.4.2.2, 2.4.2.3 | fig|525281.3.peg.4832 | -
thymidine phosphate deoxy alpha D ribosyltransferase | Phosphate + Thymidine <=> Thymine + deoxyribose-1-phosphate | cytosol_0 | 2.4.2.2, 2.4.2.4 | fig|525281.3.peg.1296 | -
5,10-Methylenetetrahydrofolate:dUMP C-methyltransferase | 5-10-Methylenetetrahydrofolate + dUMP => dTMP + Dihydrofolate | cytosol_0 | 2.1.1.45 | fig|525281.3.peg.4584 | -
Thymidylate 5'-phosphohydrolase | H2O + dTMP => Phosphate + Thymidine | cytosol_0 | 3.1.3.35, 3.1.3.5 | (fig|525281.3.peg.3346) or (fig|525281.3.peg.3344) or (fig|525281.3.peg.3347) or (fig|525281.3.peg.2423) | -
ATP:thymidine 5'-phosphotransferase | ATP + Thymidine <=> ADP + H+ + dTMP | cytosol_0 | 2.7.1.21 | fig|525281.3.peg.185 | -
ATP:dTMP phosphotransferase | ATP + H+ + dTMP <=> ADP + dTDP | cytosol_0 | 2.7.4.12, 2.7.4.13, 2.7.4.9 | fig|525281.3.peg.378 | -
dTTP:cytidine 5'-phosphotransferase | TTP + Cytidine <=> CMP + H+ + dTDP | cytosol_0 | 2.7.1.48 | (fig|525281.3.peg.3869) or (fig|525281.3.peg.4538) | -
ATP dTDP phosphotransferase | ATP + dTDP <=> ADP + TTP | cytosol_0 | 2.7.4.6 | fig|525281.3.peg.4295 | -
dGTP:cytidine 5'-phosphotransferase | dGTP + Cytidine <=> CMP + H+ + dGDP | cytosol_0 | 2.7.1.48 | (fig|525281.3.peg.3869) or (fig|525281.3.peg.4538) | -
dATP:cytidine 5'-phosphotransferase | dATP + Cytidine <=> CMP + H+ + dADP | cytosol_0 | 2.7.1.48 | (fig|525281.3.peg.3869) or (fig|525281.3.peg.4538) | -
dCTP aminohydrolase | H2O + H+ + dCTP => NH3 + dUTP | cytosol_0 | 3.5.4.13 | fig|525281.3.peg.3868 | -
NADPH oxidized thioredoxin oxidoreductase | NADPH + H+ + trdox <=> NADP + trdrd | cytosol_0 | 1.6.4.5, 1.8.1.9 | fig|525281.3.peg.2063 | -
2 Deoxyuridine 5 triphosphate oxydized thioredoxin 2 oxidoreductase | CTP + trdrd => H2O + dCTP + trdox | cytosol_0 | 1.17.4.2 | fig|525281.3.peg.1627 | -
2 Deoxyuridine 5 triphosphate oxydized thioredoxin 2 oxidoreductase | UTP + trdrd => H2O + dUTP + trdox | cytosol_0 | 1.17.4.2 | fig|525281.3.peg.1627 | -
2 Deoxyuridine 5 diphosphate oxidized thioredoxin 2 oxidoreductase | UDP + trdrd => H2O + dUDP + trdox | cytosol_0 | 1.17.4.1 | (fig|525281.3.peg.4044) or ((fig|525281.3.peg.4410) and (fig|525281.3.peg.4409) and (fig|525281.3.peg.4408)) or (fig|525281.3.peg.4043) | -
ATP CDP phosphotransferase | ATP + CDP <=> ADP + CTP | cytosol_0 | 2.7.4.6 | fig|525281.3.peg.4295 | -
UTP:ammonia ligase(ADP-forming) | ATP + NH3 + UTP <=> ADP + Phosphate + CTP + 2 H+ | cytosol_0 | 6.3.4.2 | (fig|525281.3.peg.4514) or (fig|525281.3.peg.3695) | -
CTP aminohydrolase | H2O + CTP + H+ => NH3 + UTP | cytosol_0 | 3.5.4.13 | fig|525281.3.peg.3868 | -
UTP L glutamine amido ligase ADP forming | H2O + ATP + L-Glutamine + UTP => ADP + Phosphate + L-Glutamate + CTP + 2 H+ | cytosol_0 | 6.3.4.2 | (fig|525281.3.peg.4514) or (fig|525281.3.peg.3695) | -
UTP:cytidine 5'-phosphotransferase | UTP + Cytidine <=> UDP + CMP + H+ | cytosol_0 | 2.7.1.48 | (fig|525281.3.peg.3869) or (fig|525281.3.peg.4538) | -
ATP UDP phosphotransferase | ATP + UDP <=> ADP + UTP | cytosol_0 | 2.7.4.6 | fig|525281.3.peg.4295 | -
2'-Deoxycytidine 5'-monophosphate phosphohydrolase | H2O + dCMP => Phosphate + Deoxycytidine | cytosol_0 | 3.1.3.-, 3.1.3.5 | (fig|525281.3.peg.3347) or (fig|525281.3.peg.3344) or (fig|525281.3.peg.3346) or (fig|525281.3.peg.2423) | -
Deoxycytidine aminohydrolase | H2O + H+ + Deoxycytidine => NH3 + Deoxyuridine | cytosol_0 | 3.5.4.14, 3.5.4.5 | (fig|525281.3.peg.3945) or (fig|525281.3.peg.2379) | -
Cytosine aminohydrolase | H2O + H+ + Cytosine => NH3 + Uracil | cytosol_0 | 3.5.4.1 | fig|525281.3.peg.2558 | -
UDP glucose glucophosphohydrolase | H2O + UDP-glucose => 2 H+ + Glucose-1-phosphate + UMP | cytosol_0 | 3.6.1.45, 3.6.1.8, 3.6.1.9 | fig|525281.3.peg.2423 | -
Orotidine 5 phosphate diphosphate phospho alpha D ribosyl transferase | PRPP + Orotate => PPi + H+ + Orotidylic acid | cytosol_0 | 2.4.2.10 | (fig|525281.3.peg.3097) or (fig|525281.3.peg.4120) | -
orotidine 5 phosphate carboxy lyase UMP forming | H+ + Orotidylic acid => CO2 + UMP | cytosol_0 | 4.1.1.23 | fig|525281.3.peg.140 | -
(S)-Dihydroorotate amidohydrolase | H2O + S-Dihydroorotate <=> H+ + N-Carbamoyl-L-aspartate | cytosol_0 | 3.5.2.3 | fig|525281.3.peg.414 | -
2',3'-Cyclic CMP 3'-nucleotidohydrolase | H2O + 2',3'-Cyclic CMP => H+ + 3'-CMP | cytosol_0 | 3.1.4.16 | fig|525281.3.peg.1649 | -
Cytidine-5'-monophosphate phosphohydrolase | H2O + CMP => Phosphate + Cytidine | cytosol_0 | 3.1.3.5, 3.1.3.91 | (fig|525281.3.peg.3344) or (fig|525281.3.peg.3347) or (fig|525281.3.peg.3346) or (fig|525281.3.peg.2423) | -
GTP:cytidine 5'-phosphotransferase | GTP + Cytidine <=> GDP + CMP + H+ | cytosol_0 | 2.7.1.-, 2.7.1.48 | (fig|525281.3.peg.3869) or (fig|525281.3.peg.4538) | -
ATP:cytidine 5'-phosphotransferase | ATP + Cytidine <=> ADP + CMP + H+ | cytosol_0 | 2.7.1.-, 2.7.1.213, 2.7.1.48 | (fig|525281.3.peg.3869) or (fig|525281.3.peg.4538) | -
Cytidine aminohydrolase | H2O + H+ + Cytidine => NH3 + Uridine | cytosol_0 | 3.5.4.5 | (fig|525281.3.peg.3945) or (fig|525281.3.peg.2379) | -
2',3'-Cyclic UMP 3'-nucleotidohydrolase | H2O + 2',3'-Cyclic UMP => H+ + 3'-UMP | cytosol_0 | 3.1.4.16 | fig|525281.3.peg.1649 | -
5-Methylcytosine aminohydrolase | H2O + H+ + 5-Methylcytosine => NH3 + Thymine | cytosol_0 | 3.5.4.1 | fig|525281.3.peg.2558 | -
hydrogen carbonate L glutamine amido ligase ADP forming carbamate phosphorylating | H2O + 2 ATP + L-Glutamine + H2CO3 => 2 ADP + Phosphate + L-Glutamate + 2 H+ + Carbamoylphosphate | cytosol_0 | 6.3.5.5 | (fig|525281.3.peg.1239) and (fig|525281.3.peg.1240) | -
Carbamoyl-phosphate:L-aspartate carbamoyltransferase | L-Aspartate + Carbamoylphosphate => Phosphate + H+ + N-Carbamoyl-L-aspartate | cytosol_0 | 2.1.3.2 | (fig|525281.3.peg.1618) or (fig|525281.3.peg.1619) | -
5,6-Dihydrouracil amidohydrolase | H2O + Hydrouracil => H+ + 3-Ureidopropanoate | cytosol_0 | 3.5.2.2 | (fig|525281.3.peg.1715) or (fig|525281.3.peg.494) | -
5,6-Dihydrothymine amidohydrolase | H2O + Dihydrothymine => H+ + 3-Ureidoisobutyrate | cytosol_0 | 3.5.2.2 | (fig|525281.3.peg.494) or (fig|525281.3.peg.1715) | -